Reactions with no subsystem in an organism or community that the file does not name (part 1 of 6)
Subsystem of Rhodanobacter (asaldivar93/cobra), a genome-scale metabolic model of an organism or community that the file does not name. It holds 1174 reactions and 2692 genes.

reaction | equation | compartment | EC | gene rule | PMID
_5_FORMYL_THF_CYCLO_LIGASE_RXN_Rher | ATP + 5-Formyltetrahydrofolate => 5,10-Methenyltetrahydrofolate + ADP + Phosphate | cytosol | - | YER183C or AT5G13050 or G-7102 or EG11158 | -
_METHYLENETHFDEHYDROG_NADP_RXN_Rher | 5,10-Methylenetetrahydrofolate + Nicotinamide adenine dinucleotide phosphate <=> 5,10-Methenyltetrahydrofolate + Nicotinamide adenine dinucleotide phosphate - reduced | cytosol | - | G-12417 or G-161 or G-3001 or G-3106 or G-6721 or HS02138 or G-55159 or EG10328 | -
_METHENYLTHFCYCLOHYDRO_RXN_Rher | 5,10-Methenyltetrahydrofolate + H2O <=> 10-Formyltetrahydrofolate + PROTON cy | cytosol | - | G-12417 or G-161 or G-3003 or G-3106 or G-6721 or HS02138 or G-55159 or HS00858 or EG10328 | -
_GART_RXN_Rher | N1-(5-Phospho-D-ribosyl)glycinamide + 10-Formyltetrahydrofolate <=> N2-Formyl-N1-(5-phospho-D-ribosyl)glycinamide + PROTON cy + 5,6,7,8-Tetrahydrofolate | cytosol | - | YDR408C or HS08358 or EG10799 | -
_FGAMSYN_RXN_Rher | ATP + N2-Formyl-N1-(5-phospho-D-ribosyl)glycinamide + L-Glutamine + H2O <=> PROTON cy + L-Glutamate + ADP + Phosphate + Phosphoribosylformylglycineamidine | cytosol | - | YGR061C or HS11329 or EG10797 | -
_AIRS_RXN_Rher | ATP + Phosphoribosylformylglycineamidine <=> PROTON cy + ADP + Phosphate + 5-Aminoimidazole ribonucleotide | cytosol | - | YGL234W or HS08358 or EG10798 | -
_RXN0_742_Rher | 5-Aminoimidazole ribonucleotide + ATP + Bicarbonate => 2 PROTON cy + 5-phosphoribosyl-5-carboxyaminoimidazole + ADP + Phosphate | cytosol | - | EG10796 | -
_RXN0_743_Rher | 5-phosphoribosyl-5-carboxyaminoimidazole => 5-amino-1-(5-phospho-D-ribosyl)imidazole-4-carboxylate | cytosol | - | EG10793 | -
_SAICARSYN_RXN_Rher | ATP + 5-amino-1-(5-phospho-D-ribosyl)imidazole-4-carboxylate + 1-deoxy-1-(N6-lysino)-D-fructose => PROTON cy + ADP + Phosphate + (S)-2-[5-Amino-1-(5-phospho-D-ribosyl)imidazole-4-carboxamido]succinate | cytosol | - | YAR015W or HS05155 or EG10791 | -
_15120_RXN_Rher | 5,10-Methylenetetrahydrofolate + PROTON cy + Nicotinamide adenine dinucleotide - reduced <=> 5-Methyltetrahydrofolate + Nicotinamide adenine dinucleotide | cytosol | - | AT3G59970 or AT2G44160 or G-34525 or G-34526 or G-34527 or G-34524 or G-34521 or G-34520 or EG10585 | -
_HOMOCYSMETB12_RXN_Rher | 5-Methyltetrahydrofolate + L-Homocysteine => L-Methionine + 5,6,7,8-Tetrahydrofolate | cytosol | - | G-80661 or G-80662 or G-80663 or G-7001 or G18NG-11090 or HS04076 or G-58242 or EG10587 | -
_RXN0_1342_Rher | (S)-S-adenosyl-L-methionine + a 7-aminomethyl-7-deazaguanine at position 34 of a tRNA containing GUN anticodon <=> an epoxyqueuosine at position 34 of a tRNA containing GUN anticodon + Adenine + L-Methionine + PROTON cy | cytosol | - | G12WB-2964 or EG10812 | -
_ADENPHOSPHOR_RXN_Rher | Adenine + Alpha-D-Ribose 1-phosphate <=> Adenosine + Phosphate | cytosol | - | G-44359 or EG10222 or EG12159 | -
_ADENODEAMIN_RXN_Rher | Adenosine + H2O + PROTON cy => Inosine + Ammonia | cytosol | - | HS02191 or EG10030 | -
_INOPHOSPHOR_RXN_Rher | Inosine + Phosphate <=> Hypoxanthine + Alpha-D-Ribose 1-phosphate | cytosol | - | HS02151 or G85 or EG10222 or EG12159 | -
_HYPOXANPRIBOSYLTRAN_RXN_Rher | Hypoxanthine + 5-Phospho-alpha-D-ribose 1-diphosphate => IMP + Diphosphate | cytosol | - | HS09275 or AT1G71750 or G-12186 or YDR399W or EG20098 or EG10414 | -
_IMP_DEHYDROG_RXN_Rher | IMP + H2O + Nicotinamide adenine dinucleotide <=> (9-D-Ribosylxanthine)-5'-phosphate + Nicotinamide adenine dinucleotide - reduced + PROTON cy | cytosol | - | IMPDH or HS02896 or HS11242 or EG10421 | -
_DIHYDROFOLATEREDUCT_RXN_Rher | 7,8-Dihydrofolate + Nicotinamide adenine dinucleotide phosphate - reduced + PROTON cy => 5,6,7,8-Tetrahydrofolate + Nicotinamide adenine dinucleotide phosphate | cytosol | - | G-215 or G-7081 or G-15526 or HS17108 or HS09699 or G6862 or EG10326 | -
_GLYOHMETRANS_RXN_Rher | Glycine + 5,10-Methylenetetrahydrofolate + H2O <=> L-Serine + 5,6,7,8-Tetrahydrofolate | cytosol | - | G-162 or G-3267 or G-3321 or G-6541 or YBR263W or YLR058C or AT4G37930 or HS00049 or HS01069 or EG10408 | -
_SERINE__GLYOXYLATE_AMINOTRANSFERASE_RXN_Rher | Glyoxylate + L-Serine <=> Hydroxypyruvate + Glycine | cytosol | - | G-3301 or G-3286 | -
_GCVMULTI_RXN_Rher | Glycine + Nicotinamide adenine dinucleotide + 5,6,7,8-Tetrahydrofolate => Ammonia + CO2 + 5,10-Methylenetetrahydrofolate + Nicotinamide adenine dinucleotide - reduced | cytosol | - | EG10543 or EG11810 or EG10371 or EG11442 or G-9891 or G-9892 or G-9893 or G-9894 or AT2G35370 or AT2G35120 or HS06771 or HS07223 or HS00622 or HS01727 | - Closed in the default model.
_THYMIDYLATESYN_RXN_Rher | DUMP + 5,10-Methylenetetrahydrofolate => 7,8-Dihydrofolate + DTMP | cytosol | - | G-15526 or G-7081 or G-11142 or G185E-7013 or HS11096 or EG11002 | -
_DIHYDROFOLATESYNTH_RXN_Rher | L-Glutamate + 4-{[(2-amino-4-oxo-3,4,7,8-tetrahydropteridin-6-yl)methyl]amino}benzoate + ATP <=> PROTON cy + 7,8-Dihydrofolate + Phosphate + ADP | cytosol | - | AT5G41480 or HS06237 or EG10327 | -
_PEPDEPHOS_RXN_Rher | PROTON cy + Phosphoenolpyruvate + ADP => Pyruvate + ATP | cytosol | - | G-3769 or G-3768 or G-9182 or G-9933 or G-9971 or HS07088 or HS00906 or SYNPCC7942_0098 or EG10804 or EG10803 | -
_DIHYDRODIPICSYN_RXN_Rher | Pyruvate + L-Aspartate 4-semialdehyde => (2S,4S)-4-hydroxy-2,3,4,5-tetrahydrodipicolinate(2-) + H2O + PROTON cy | cytosol | - | G-4942 or G-5065 or GM-DAPA or BSU16770 or EG10205 | -
_RXN_14014_Rher | (2S,4S)-4-hydroxy-2,3,4,5-tetrahydrodipicolinate(2-) + Nicotinamide adenine dinucleotide - reduced + PROTON cy => (2S)-2,3,4,5-tetrahydropyridine-2,6-dicarboxylate + Nicotinamide adenine dinucleotide + H2O | cytosol | - | G-5068 or G-4943 or G185E-7022 or EG10206 | -
_TETHYDPICSUCC_RXN_Rher | H2O + (2S)-2,3,4,5-tetrahydropyridine-2,6-dicarboxylate + Succinyl-CoA => N-Succinyl-2-L-amino-6-oxoheptanedioate + Coenzyme A | cytosol | - | EG10207 | -
_SUCCINYLDIAMINOPIMTRANS_RXN_Rher | L-Glutamate + N-Succinyl-2-L-amino-6-oxoheptanedioate => 2-Oxoglutarate + N-Succinyl-LL-2,6-diaminoheptanedioate | cytosol | - | G-5001 or EG10946 or EG10066 | -
_ACETYLORNTRANSAM_RXN_Rher | L-Glutamate + N-Acetyl-L-glutamate 5-semialdehyde <=> N2-Acetyl-L-ornithine + 2-Oxoglutarate | cytosol | - | G-292 or YOL140W or G-8985 or EG10361 or G6944 or EG10066 | -
_ISOCITDEH_RXN_Rher | (+)-threo-isocitric acid + Nicotinamide adenine dinucleotide phosphate <=> 2-Oxoglutarate + CO2 + Nicotinamide adenine dinucleotide phosphate - reduced | cytosol | - | EG10489 or G-9207 or G-12551 or AT1G65930 or G-10013 or G185E-7615 or HP0027 or YLR174W or HS06502 or HS00021 | -
_HISTAMINOTRANS_RXN_Rher | 3-(Imidazol-4-yl)-2-oxopropyl phosphate + L-Glutamate <=> L-Histidinol phosphate + 2-Oxoglutarate | cytosol | - | G-212 or G-276 or EG10446 | -
_BRANCHED_CHAINAMINOTRANSFERILEU_RXN_Rher | L-Glutamate + (S)-3-Methyl-2-oxopentanoate <=> L-Isoleucine + 2-Oxoglutarate | cytosol | - | G-9096 or YHR208W or G-9241 or G-9245 or EG10497 | -
_BRANCHED_CHAINAMINOTRANSFERLEU_RXN_Rher | L-Leucine + 2-Oxoglutarate <=> L-Glutamate + 4-Methyl-2-oxopentanoate | cytosol | - | G-9096 or YHR208W or G-9241 or EG11040 or EG10497 | -
_2KETO_4METHYL_PENTANOATE_DEHYDROG_RXN_Rher | 4-Methyl-2-oxopentanoate + Coenzyme A + Nicotinamide adenine dinucleotide <=> Isovaleryl-CoA + CO2 + Nicotinamide adenine dinucleotide - reduced | cytosol | - | HS11696 or HS11695 or HS11697 or G-9089 or G-9088 or G-9091 or G-9092 or HS01727 | -
_RXN0_2301_Rher | Isovaleryl-CoA + ETF-Oxidized + PROTON cy <=> 3-Methylbut-2-enoyl-CoA + ETF-Reduced | cytosol | - | G-12368 or G-9098 or EG11811 | -
_METHYLCROTONYL_COA_CARBOXYLASE_RXN_Rher | 3-Methylbut-2-enoyl-CoA + Bicarbonate + ATP <=> 3-Methylglutaconyl-CoA + ADP + Phosphate + PROTON cy | cytosol | - | HS01269 or HS05575 or G-12380 or G-12381 | -
_GAPOXNPHOSPHN_RXN_Rher | Glyceraldehyde 3-phosphate + Phosphate + Nicotinamide adenine dinucleotide <=> PROTON cy + 3-Phospho-D-glyceroyl phosphate + Nicotinamide adenine dinucleotide - reduced | cytosol | - | G-222 or G-200 or G-6981 or G-9865 or AT3G26650 or G-125 or G-9973 or G-10014 or G-14646 or HS03433 or HS02793 or EG10367 | -
_PHOSGLYPHOS_RXN_Rher | 3-Phospho-D-glyceroyl phosphate + ADP <=> 3-Phospho-D-glycerate + ATP | cytosol | - | G-399 or G-221 or G-201 or G-17677 or G-126 or G-10015 or HS10215 or HS02359 or EG10703 | -
_3PGAREARR_RXN_Rher | 3-Phospho-D-glycerate <=> D-Glycerate 2-phosphate | cytosol | - | G-202 or G-3786 or G-3787 or G-9857 or G-11105 or G-11106 or SYNPCC7942_0485 or EG12296 | -
_RXN_15513_Rher | 3-Phospho-D-glycerate <=> D-Glycerate 2-phosphate | cytosol | - | EG11699 or YKL152C or HS09121 or HS10286 or HS10491 or G-3784 | -
_2PGADEHYDRAT_RXN_Rher | D-Glycerate 2-phosphate <=> Phosphoenolpyruvate + H2O | cytosol | - | G-223 or G-203 or G-3282 or G-9181 or AT2G36530 or G-9856 or G-128 or G-9979 or G-11103 or HS01152 or HS10646 or HS03116 or YHR174W or SYNPCC7942_0639 or EG10258 | -
_PEPCARBOX_RXN_Rher | Phosphoenolpyruvate + Bicarbonate => Phosphate + Oxaloacetate | cytosol | - | G-41 or G-2883 or G-11098 or AT3G14940 or EG10756 | -
_MALATE_DEH_RXN_Rher | Oxaloacetate + Nicotinamide adenine dinucleotide - reduced + PROTON cy <=> L-Malate + Nicotinamide adenine dinucleotide | cytosol | - | G-3283 or G185E-5411 or G-9929 or HS07366 or AT5G09660 or AT1G53240 or AT2G22780 or G-15177 or G-15187 or AT3G47520 or HS00361 or G-17775 or EG10576 | -
_FUMHYDR_RXN_Rher | L-Malate <=> Fumarate + H2O | cytosol | - | HP1325 or G185E-5263 or HS01735 or AT5G50950 or G-17782 or EG10357 or EG10356 or EG11162 or G6903 or EG10358 | -
_AICARSYN_RXN_Rher | (S)-2-[5-Amino-1-(5-phospho-D-ribosyl)imidazole-4-carboxamido]succinate <=> Fumarate + 5-Amino-1-(5-Phospho-D-ribosyl)imidazole-4-carboxamide | cytosol | - | YLR359W or HS02059 or G-34506 or EG11314 | -
_AICARTRANSFORM_RXN_Rher | 5-Amino-1-(5-Phospho-D-ribosyl)imidazole-4-carboxamide + 10-Formyltetrahydrofolate <=> 5-Formamido-1-(5-phospho-D-ribosyl)imidazole-4-carboxamide + 5,6,7,8-Tetrahydrofolate | cytosol | - | YMR120C or YLR028C or HS06490 or EG10795 | -
_IMPCYCLOHYDROLASE_RXN_Rher | 5-Formamido-1-(5-phospho-D-ribosyl)imidazole-4-carboxamide => IMP + H2O | cytosol | - | G-11183 or YMR120C or YLR028C or HS06490 or EG10795 | -
_ADENYLOSUCCINATE_SYNTHASE_RXN_Rher | 1-deoxy-1-(N6-lysino)-D-fructose + IMP + GTP => 2 PROTON cy + N6-(1,2-Dicarboxyethyl)-AMP + Phosphate + GDP | cytosol | - | YNL220W or AT3G57610 or EG10790 | -
_AMPSYN_RXN_Rher | N6-(1,2-Dicarboxyethyl)-AMP => Fumarate + AMP | cytosol | - | YLR359W or HS02059 or G-34506 or EG11314 | -
_ASPARTASE_RXN_Rher | Ammonia + Fumarate => 1-deoxy-1-(N6-lysino)-D-fructose | cytosol | - | EG10095 | -
_ARGSUCCINSYN_RXN_Rher | 1-deoxy-1-(N6-lysino)-D-fructose + L-Citrulline + ATP => PROTON cy + N(omega)-(L-Arginino)succinate + Diphosphate + AMP | cytosol | - | G-294 or YOL058W or HS05425 | -
_ARGSUCCINLYA_RXN_Rher | N(omega)-(L-Arginino)succinate => L-Arginine + Fumarate | cytosol | - | G-295 or YHR018C or HS10034 or EG11223 | -
_ARGINASE_RXN_Rher | H2O + L-Arginine => Urea + Ornithine | cytosol | - | G-288 or HS04231 or HS01388 or YPL111W or G-9005 or AT4G08900 or G-11434 or G-11435 | -
_ORNCARBAMTRANSFER_RXN_Rher | Ornithine + Carbamoyl phosphate <=> PROTON cy + L-Citrulline + Phosphate | cytosol | - | G-293 or G-185 or G-149 or YJL088W or HS00516 or AT1G75330 or G-17817 or EG10067 or EG10069 | -
_N_ACETYLGLUTPREDUCT_RXN_Rher | PROTON cy + N-Acetyl-L-glutamyl 5-phosphate + Nicotinamide adenine dinucleotide phosphate - reduced <=> N-Acetyl-L-glutamate 5-semialdehyde + Nicotinamide adenine dinucleotide phosphate + Phosphate | cytosol | - | G-291 or YER069W or EG10065 | -
_PHOSPHORIBULOKINASE_RXN_Rher | D-Ribulose 5-phosphate + ATP <=> PROTON cy + D-Ribulose 1,5-bisphosphate + ADP | cytosol | - | G-396 or AT1G32060 | -
_RIBULOSE_BISPHOSPHATE_CARBOXYLASE_RXN_Rher | CO2 + D-Ribulose 1,5-bisphosphate + H2O => 2 3-Phospho-D-glycerate + 2 PROTON cy | cytosol | - | G-526 or G-527 or G-10107 or G-10114 or AT5G38430 or AT1G67090 or AT5G38410 or ATCG00490 or AT5G38420 | - Closed in the default model.
_PGLYCDEHYDROG_RXN_Rher | 3-Phospho-D-glycerate + Nicotinamide adenine dinucleotide <=> PROTON cy + 3-Phosphohydroxypyruvate + Nicotinamide adenine dinucleotide - reduced | cytosol | - | G-7941 or AT1G17745 or HS01776 or G-58360 or EG10944 | -
_PSERTRANSAM_RXN_Rher | L-Glutamate + 3-Phosphohydroxypyruvate <=> O-Phospho-L-serine + 2-Oxoglutarate | cytosol | - | G-7964 or AT4G35630 or G-12236 or G-12235 or HS05946 or G-58361 or EG10946 | -
_RXN_7774_Rher | PROTON cy + 2-Oxoglutarate => Succinic semialdehyde + CO2 | cytosol | - | G-10533 or G-14847 | -
_SUCCSEMIALDDEHYDROG_RXN_Rher | Succinic semialdehyde + Nicotinamide adenine dinucleotide phosphate + H2O => Succinate + Nicotinamide adenine dinucleotide phosphate - reduced + 2 PROTON cy | cytosol | - | G185E-4354 or G-12089 or G-14848 or G-14940 or EG11329 | -
_12113_RXN_Rher | 3-Phospho-D-glyceroyl phosphate + Nicotinamide adenine dinucleotide phosphate - reduced + PROTON cy => Glyceraldehyde 3-phosphate + Phosphate + Nicotinamide adenine dinucleotide phosphate | cytosol | - | AT3G26650 | -
_TRIOSEPISOMERIZATION_RXN_Rher | Dihydroxyacetone phosphate <=> Glyceraldehyde 3-phosphate | cytosol | - | G-401 or G-221 or G-199 or G-9174 or AT3G55440 or G-9939 or G-9940 or G-11104 or G-11158 or HS03441 or EG11015 | -
_F16ALDOLASE_RXN_Rher | 1,6-di-O-phosphono-beta-D-fructofuranose <=> Dihydroxyacetone phosphate + Glyceraldehyde 3-phosphate | cytosol | - | G-402 or G-403 or G-198 or G-9173 or G-17679 or G-17678 or G-9937 or G-11159 or G-11161 or HS03200 or HS07647 or HS06234 or EG10282 or G7129 | -
_SEDOBISALDOL_RXN_Rher | Dihydroxyacetone phosphate + D-Erythrose 4-phosphate <=> Sedoheptulose 1,7-bisphosphate | cytosol | - | G-402 or G-403 or EG10282 | -
_SEDOHEPTULOSE_BISPHOSPHATASE_RXN_Rher | H2O + Sedoheptulose 1,7-bisphosphate => Sedoheptulose 7-phosphate + Phosphate | cytosol | - | G-11888 | -
_1TRANSKETO_RXN_Rher | Sedoheptulose 7-phosphate + Glyceraldehyde 3-phosphate <=> D-Ribose 5-phosphate + D-Xylulose 5-phosphate | cytosol | - | G-404 or G-165 or EG12100 or EG11427 | -
_RIB5PISOM_RXN_Rher | D-Ribose 5-phosphate <=> D-Ribulose 5-phosphate | cytosol | - | G-395 or EG11827 or EG11443 | -
_RIBULP3EPIM_RXN_Rher | D-Xylulose 5-phosphate <=> D-Ribulose 5-phosphate | cytosol | - | G-394 or G-164 or G-7583 or M004 | -
_DARAB5PISOM_RXN_Rher | D-Ribulose 5-phosphate <=> D-Arabinose 5-phosphate | cytosol | - | AT3G54690 or EG10973 or G7662 | -
_RXN_16804_Rher | D-Arabinose 5-phosphate <=> 5-O-phosphonato-D-arabinofuranose | cytosol | - | - | -
_KDO_8PSYNTH_RXN_Rher | 5-O-phosphonato-D-arabinofuranose + H2O + Phosphoenolpyruvate => 3-deoxy-8-O-phosphono-alpha-D-manno-oct-2-ulopyranosonic acid + Phosphate | cytosol | - | AT1G79500 or EG10518 | -
_KDO_8PPHOSPHAT_RXN_Rher | 3-deoxy-8-O-phosphono-alpha-D-manno-oct-2-ulopyranosonic acid + H2O => 3-Deoxy-D-manno-2-octulosonate + Phosphate | cytosol | - | GCQ7-3299 | -
_CPM_KDOSYNTH_RXN_Rher | 3-Deoxy-D-manno-2-octulosonate + CTP <=> CMP-3-deoxy-alpha-D-manno-octulosonic acid + Diphosphate | cytosol | - | G-9254 or EG10519 | -
_KDOTRANS2_RXN_Rher | CMP-3-deoxy-alpha-D-manno-octulosonic acid + KDO-lipid IV(A) <=> KDO(2)-lipid IV(A) + CMP + PROTON cy | cytosol | - | G-11884 or G-11886 or EG10520 | -
_P_PANTOCYSDECARB_RXN_Rher | PROTON cy + N-((R)-4-Phosphopantothenoyl)-L-cysteine => (2R)-2-Hydroxy-N-(3-((2-mercaptoethyl)amino)-3-oxopropyl)-3,3-dimethyl-4-(phosphonooxy)butanamide + CO2 | cytosol | - | AT3G18030 or YKR072C or YOR054C or YKL088W or HS13735 or EG10004 | -
_PANTEPADENYLYLTRAN_RXN_Rher | PROTON cy + (2R)-2-Hydroxy-N-(3-((2-mercaptoethyl)amino)-3-oxopropyl)-3,3-dimethyl-4-(phosphonooxy)butanamide + ATP => Dephospho-CoA + Diphosphate | cytosol | - | AT2G18250 or YGR277C or HS00931 or EG11190 | -
_DEPHOSPHOCOAKIN_RXN_Rher | Dephospho-CoA + ATP => PROTON cy + Coenzyme A + ADP | cytosol | - | AT2G27490 or YDR196C or HS00931 or EG12312 | -
_ASPARTATE_SEMIALDEHYDE_DEHYDROGENASE_RXN_Rher | 4-Phospho-L-aspartate + Nicotinamide adenine dinucleotide phosphate - reduced + PROTON cy <=> L-Aspartate 4-semialdehyde + Phosphate + Nicotinamide adenine dinucleotide phosphate | cytosol | - | G-55013 or G-5064 or AT1G14810 or G-12137 or G-58241 or EG10088 | -
_R101_RXN_Rher | L-Aspartate 4-semialdehyde + L-Glutamate => L-2,4-Diaminobutanoate + 2-Oxoglutarate | cytosol | - | G-130 or G-18 or G-11721 or G-11911 or G-12135 or G-58273 | -
_2_OXOGLUTARATE_SYNTHASE_RXN_Rher | CO2 + PROTON cy + 2 Reduced ferredoxin + Succinyl-CoA <=> 2-Oxoglutarate + Coenzyme A + 2 Oxidized ferredoxin | cytosol | - | HP0591 or HP0590 or HP0589 or HP0588 or G-9205 or G-9204 or G-9742 or G-9741 or G-9740 or G-9739 or G185E-6687 or G185E-6686 or G-9244 | -
_GABATRANSAM_RXN_Rher | 4-Aminobutanoate + 2-Oxoglutarate <=> Succinic semialdehyde + L-Glutamate | cytosol | - | G-8992 or HS02477 or YGR019W or G-11472 or G6646 or EG10361 | -
_N_ACETYLTRANSFER_RXN_Rher | L-Glutamate + Acetyl-CoA => PROTON cy + N-Acetyl-L-glutamate + Coenzyme A | cytosol | - | G-289 or YJL071W or G18NG-12357 or YMR062C or EG10063 | -
_ACETYLGLUTKIN_RXN_Rher | N-Acetyl-L-glutamate + ATP <=> N-Acetyl-L-glutamyl 5-phosphate + ADP | cytosol | - | G-290 or YER069W or EG10064 | -
_DIAMINOPIMDECARB_RXN_Rher | Meso-2,6-Diaminoheptanedioate + PROTON cy => L-Lysine + CO2 | cytosol | - | G-5081 or AT3G14390 or AT5G11880 or EG10549 | -
_6327_RXN_Rher | OJZCATPXPWFLHF-HPUCEMLMSA-N + L-Lysine + ATP <=> PROTON cy + Phosphate + UDP-N-acetylmuramoyl-L-alanyl-gamma-D-glutamyl-L-lysine + ADP | cytosol | - | G-9473 or G-12446 | -
_63210_RXN_Rher | UDP-N-acetylmuramoyl-L-alanyl-gamma-D-glutamyl-L-lysine + D-Alanyl-D-alanine + ATP <=> PROTON cy + UDP-N-acetylmuramoyl-L-alanyl-D-glutamyl-L-lysyl-D-alanyl-D-alanine + Phosphate + ADP | cytosol | - | G-9475 | -
_DTDPGLUCOSEPP_RXN_Rher | DTTP + 1-O-phosphono-alpha-D-glucopyranose + PROTON cy <=> DTDPglucose + Diphosphate | cytosol | - | G-14788 or G-14824 or G-14872 or G-14873 or G-14891 or G-15268 or G-15349 or G-16079 or G-17639 or G-17851 or G-17882 or G-27219 or G-12396 or G-44102 or G-44655 or G-58749 or EG11454 or EG11978 | -
_DTDPGLUCDEHYDRAT_RXN_Rher | DTDPglucose => H2O + DTDP-4-dehydro-6-deoxy-D-glucose | cytosol | - | G-14772 or G-14822 or G-14871 or G-14874 or G-14890 or G-15269 or G-15350 or G-16080 or G-17640 or G-17852 or G-17881 or G-27220 or G-12397 or G-44101 or G-44656 or EG11453 or EG12412 | -
_DTDPDEHYDRHAMEPIM_RXN_Rher | DTDP-4-dehydro-6-deoxy-D-glucose => DTDP-4-KETO-L-RHAMNOSE | cytosol | - | G-15270 or G-16081 or G-27221 or G-44657 or AT1G63000 or EG11979 | -
_DTDPDEHYRHAMREDUCT_RXN_Rher | DTDP-4-KETO-L-RHAMNOSE + Nicotinamide adenine dinucleotide phosphate - reduced + PROTON cy <=> Thymidine 5'-(trihydrogen diphosphate), P'-(6-deoxy-beta-L-mannopyranosyl) ester + Nicotinamide adenine dinucleotide phosphate | cytosol | - | G-15271 or G-27222 or AT1G63000 | -
_RFFTRANS_RXN_Rher | DTDP-4-dehydro-6-deoxy-D-glucose + L-Glutamate <=> UIVJXHWSIFBBCY-FQLHZTMTSA-M + 2-Oxoglutarate | cytosol | - | EG11456 | -
_RXN_7751_Rher | (2S,3S)-2-amino-3-methylbutanedioate + 2-Oxoglutarate <=> L-Glutamate + (2S)-2-methyl-3-oxobutanedioic acid | cytosol | - | - | -
_GLUTAMATE_N_ACETYLTRANSFERASE_RXN_Rher | L-Glutamate + N2-Acetyl-L-ornithine => N-Acetyl-L-glutamate + Ornithine | cytosol | - | G-289 or YMR062C | -
_ACETYLORNDEACET_RXN_Rher | N2-Acetyl-L-ornithine + H2O <=> Ornithine + Acetate | cytosol | - | G-298 or EG11286 | -
_ACETATEKIN_RXN_Rher | ADP + Acetyl phosphate <=> ATP + Acetate | cytosol | - | G-103 or G-383 or G-229 or G-154 or G-10260 or GIO2-1257 or STM2468 or STM2469 or G-58764 or EG11809 or EG10027 | -
_R11_RXN_Rher | Butanoyl-CoA + Acetate => 1-butanoate + Acetyl-CoA | cytosol | - | G-10261 | -
_CITSYN_RXN_Rher | Acetyl-CoA + H2O + Oxaloacetate => Citrate + Coenzyme A + PROTON cy | cytosol | - | HP0026 or G185E-5050 or HS00768 or G-12149 or AT2G44350 or G-12552 or G-15977 or YPR001W or EG10402 | -
_ACONITATEDEHYDR_RXN_Rher | Citrate <=> Cis-Aconitate + H2O | cytosol | - | G185E-5659 or G-10385 or G-10384 or G-12154 or AT4G35830 or HS02077 or HS04597 or YLR304C or EG12316 or EG11325 | -
_ACONITATEHYDR_RXN_Rher | Cis-Aconitate + H2O <=> (+)-threo-isocitric acid | cytosol | - | G185E-5659 or AT4G35830 or HS04597 or HS02077 or YLR304C or EG12316 or EG11325 | -
_ISOCIT_CLEAV_RXN_Rher | (+)-threo-isocitric acid <=> Glyoxylate + Succinate | cytosol | - | AT3G21720 or G185E-4594 or EG10022 | -
_MALSYN_RXN_Rher | Acetyl-CoA + H2O + Glyoxylate => PROTON cy + L-Malate + Coenzyme A | cytosol | - | G185E-6032 or AT5G03860 or YNL117W or YIR031C or G-16070 or HS04862 or EG20080 or EG10023 | -
_11139_RXN_Rher | L-Malate + Nicotinamide adenine dinucleotide => Pyruvate + CO2 + Nicotinamide adenine dinucleotide - reduced | cytosol | - | EG10948 or G-44091 or G-17799 or YKL029C | -
_DLACTDEHYDROGNAD_RXN_Rher | Pyruvate + Nicotinamide adenine dinucleotide - reduced + PROTON cy => D-Lactate + Nicotinamide adenine dinucleotide | cytosol | - | G-6662 or G-9945 or G-11851 or GIO2-1460 or G592 | -
_PYRUVFORMLY_RXN_Rher | Pyruvate + Coenzyme A => Formate + Acetyl-CoA | cytosol | - | G-9371 or G-9974 or G-15453 or EG10701 or G7627 | -
_ACETALD_DEHYDROG_RXN_Rher | Acetyl-CoA + Nicotinamide adenine dinucleotide - reduced + PROTON cy <=> Acetaldehyde + Coenzyme A + Nicotinamide adenine dinucleotide | cytosol | - | G-80416 or G-101 or G-521 or G-8866 or G-9793 or GIO2-535 or STM2463 or EG10031 or M014 or G7285 | -
_ALCOHOL_DEHYDROG_RXN_Rher | Acetaldehyde + Nicotinamide adenine dinucleotide - reduced + PROTON cy <=> Ethanol + Nicotinamide adenine dinucleotide | cytosol | - | HS08983 or G-8608 or G-9977 or G-11534 or G-11535 or G-11540 or G-101 or G-14976 or GIO2-535 or YOL086C or YMR303C or YMR083W or YBR145W or G18NG-9876 or STM2461 or EG10031 or G6775 | -
_R141_RXN_Rher | Acetylen + H2O <=> Acetaldehyde | cytosol | - | G-10130 | -
_RXN0_5507_Rher | (2R,3S)-3-(2-amino-4-oxo-3,4,7,8-tetrahydropteridin-6-yl)-2,3-dihydroxypropyl tetrahydrogen triphosphate + H2O <=> Acetaldehyde + 6-carboxy-5,6,7,8-tetrahydropterin + Inorganic triphosphate + 2 PROTON cy | cytosol | - | BSU13730 or G7431 | -
_MHPELY_RXN_Rher | (4S)-4-hydroxy-2-ketopentanoate <=> Acetaldehyde + Pyruvate | cytosol | - | G-2484 or G-8863 or G-520 or G-9791 or G6205 | -
_RXN_21316_Rher | 5-deoxyribulose 1-phosphate <=> Dihydroxyacetone phosphate + Acetaldehyde | cytosol | - | G-80669 or G-80668 | -
_41229_RXN_Rher | 2-Deoxy-5-keto-D-gluconic acid 6-phosphate <=> Malonate semialdehyde + Dihydroxyacetone phosphate | cytosol | - | BSU39670 | -
_GLYC3PDEHYDROGBIOSYN_RXN_Rher | Dihydroxyacetone phosphate + Nicotinamide adenine dinucleotide - reduced + PROTON cy <=> Glycerol 3-phosphate + Nicotinamide adenine dinucleotide | cytosol | - | G-14980 or G-55147 or EG20091 | -
_RXN_1381_Rher | Acyl-CoA + Glycerol 3-phosphate <=> 1 Acyl sn glycerol 3 phosphate + Coenzyme A | cytosol | - | YKR067W or G3O-4104 or AT5G60620 or HS04350 or EG10740 | -
_RXN_1623_Rher | Acyl-CoA + 1 Acyl sn glycerol 3 phosphate <=> a 1,2-diacyl-sn-glycerol 3-phosphate + Coenzyme A | cytosol | - | LAT1 or G-9398 or HS00452 or HS09762 or HS09990 or HS08470 or HS08034 or YDL052C or EG11377 | -
_CDPDIGLYSYN_RXN_Rher | CTP + a 1,2-diacyl-sn-glycerol 3-phosphate + PROTON cy <=> CDP-diacylglycerol(2-) + Diphosphate | cytosol | - | AT1G62430 or AT5G04490 or HS08895 or HS02232 or G-44706 or EG10139 | -
_PHOSPHAGLYPSYN_RXN_Rher | CDP-diacylglycerol(2-) + Glycerol 3-phosphate <=> CMP + Phosphatidylglycerophosphate (Ecoli) + PROTON cy | cytosol | - | AT2G39290 or AT3G55030 or HS01560 or G-44705 or EG10706 | -
_PGPPHOSPHA_RXN_Rher | Phosphatidylglycerophosphate (Ecoli) + H2O <=> 1,2-diacyl-sn-glycero-3-phospho-(1'-sn-glycerol) + Phosphate | cytosol | - | G-44708 or EG10705 or EG11371 or EG10704 | -
_RXN0_7012_Rher | 1,2-diacyl-sn-glycero-3-phospho-(1'-sn-glycerol) + L-1-PHOSPHATIDYL-ETHANOLAMINE <=> Cardiolipin + Ethanolamine | cytosol | - | G6551 | -
_BM_Phospholipids_Rher | 8e-06 Phosphatidylserine + 0.000107006 L-1-PHOSPHATIDYL-ETHANOLAMINE + 3.5e-06 16:1 + 1.1e-05 Cardiolipin + 3.46667e-05 1,2-diacyl-sn-glycero-3-phospho-(1'-sn-glycerol) => Phospholipids | cytosol | - | - | -
_BIOMASS_Rher | 0.73224 Amino_Acids + 0.73224 FAME + 0.73224 Phospholipids + 0.73224 Intracellular_Metabolites + 0.73224 Cofactors + 0.73224 Peptidoglycan + 0.73224 RNA + 0.73224 DNA + 0.73224 Ectoine + 0.73224 Carbohydrates + 0.0063 ATP + 0.0063 H2O + 0.001 Nicotinamide adenine dinucleotide phosphate - reduced + 0.002 Nicotinamide adenine dinucleotide - reduced => biomass + 0.0063 ADP + 0.0063 Phosphate + 0.00772769 PROTON cy + 0.001 Nicotinamide adenine dinucleotide phosphate + 0.002 Nicotinamide adenine dinucleotide | cytosol | - | - | -
_ACYLCOADEHYDROG_RXN_Rher | 2,3,4-saturated fatty acyl CoA(4-) + ETF-Oxidized + PROTON cy => 2,3-trans-enoyl CoA + ETF-Reduced | cytosol | - | G6105 | -
_BUTYRYL_COA_DEHYDROGENASE_RXN_Rher | Crotonoyl-CoA + ETF-Reduced => Butanoyl-CoA + ETF-Oxidized + PROTON cy | cytosol | - | G-93 or G-9255 or G-10257 or HS04619 | - Closed in the default model.
_RXN_2802_Rher | 2 Acetyl-CoA + CO2 + ETF-Oxidized + 2 Nicotinamide adenine dinucleotide phosphate - reduced + 2 PROTON cy => Coenzyme A + ETF-Reduced + Glyoxylate + 2 Nicotinamide adenine dinucleotide phosphate + Propanoyl-CoA | cytosol | - | - | - Closed in the default model.
_SERINE_GLYOXYLATE_AMINOTRANSFERASE_RXN_Rher | Glyoxylate + L-Serine <=> Glycine + Hydroxypyruvate | cytosol | - | G-3301 or G-3286 or AGT1 | -
_5_AMINOLEVULINIC_ACID_SYNTHASE_RXN_Rher | PROTON cy + Glycine + Succinyl-CoA => CO2 + Coenzyme A + 5-Amino-4-oxopentanoate | cytosol | - | G-9025 or G-10074 or HS08311 or HS00424 or G-34494 | -
_PORPHOBILSYNTH_RXN_Rher | 2 5-Amino-4-oxopentanoate => Porphobilinogen + PROTON cy + 2 H2O | cytosol | - | G-9030 or G-10084 or HS07501 or EG10428 | -
_OHMETHYLBILANESYN_RXN_Rher | 4 Porphobilinogen + H2O => 4 Ammonia + Hydroxymethylbilane | cytosol | - | AT5G08280 or G-9032 or HS07607 or EG10429 | -
_UROGENIIISYN_RXN_Rher | Hydroxymethylbilane <=> Uroporphyrinogen III + H2O | cytosol | - | AT2G26540 or HS07569 or EG10430 | -
_UROGENDECARBOX_RXN_Rher | 4 PROTON cy + Uroporphyrinogen III => 4 CO2 + Coproporphyrinogen III | cytosol | - | G-9033 or G-9152 or G-11371 or HS04993 or BSU10120 or EG11543 | -
_RXN0_1461_Rher | Coproporphyrinogen III + O2 + 2 PROTON cy => 2 CO2 + Protoporphyrinogen IX + 2 H2O | cytosol | - | G-9034 or AT1G03475 or G-9144 or HS01369 or EG12189 | -
_PROTOPORGENOXI_RXN_Rher | 3 O2 + Protoporphyrinogen IX => 3 Hydrogen peroxide + Protoporphyrin | cytosol | - | AT4G01690 or G-9139 or HS07011 or G-15222 or EG11485 | -
_PROTOHEMEFERROCHELAT_RXN_Rher | Protoporphyrin + Fe2+ => Protoheme + 2 PROTON cy | cytosol | - | G-9035 or G-14831 or HS00891 or G7266 or EG11735 or EG10431 | -
_BM_Cofactors_Rher | 1.615e-07 Thiamine diphosphate [cytosol] + 1.615e-07 Riboflavin [cytosol] + 6.3e-11 Adenosylcobalamin [cytosol] + 2.2e-07 Ubiquinol [intramembrane] + 3.38667e-07 Coenzyme A [cytosol] + 2.2e-07 FMN [cytosol] + 2.21e-07 10-Formyltetrahydrofolate [cytosol] + 2.21e-07 Flavin adenine dinucleotide oxidized [cytosol] + 2.2e-07 Reduced glutathione [cytosol] + 2.23e-07 2-Octaprenylphenol [cytosol] + 2.23e-07 5,10-Methylenetetrahydrofolate [cytosol] + 2.23e-07 Pyridoxal 5'-phosphate [cytosol] + 2.21e-07 (S)-S-adenosyl-L-methionine [cytosol] + 2.23e-07 5,6,7,8-Tetrahydrofolate [cytosol] + 1e-07 Menaquinol [intramembrane] + 2.2e-07 Protoheme [cytosol] => Cofactors [cytosol] | several | - | - | -
_3_OXOACYL_ACP_SYNTH_RXN_Rher | Saturated-Fatty-Acyl-ACPs + Malonyl-[acyl-carrier protein] + PROTON cy => 3-oxoacyl-[acyl-carrier-protein] + CO2 + Acyl carrier protein | cytosol | - | AT5G46290 or EG10274 or EG12606 | - Closed in the default model.
_UDPNACETYLGLUCOSAMACYLTRANS_RXN_Rher | UDP-N-acetyl-D-glucosamine + (R)-3-Hydroxytetradecanoyl-[acyl-carrier protein] <=> UDP-3-O-(3-hydroxytetradecanoyl)-N-acetylglucosamine + Acyl carrier protein | cytosol | - | EG10545 | -
_UDPHYDROXYMYRGLUCOSAMNACETYLTRANS_RXN_Rher | (R)-3-Hydroxytetradecanoyl-[acyl-carrier protein] + UDP-3-O-[(3R)-3-hydroxytetradecanoyl]-alpha-D-glucosamine <=> UDP-2,3-bis(3-hydroxytetradecanoyl)glucosamine + Acyl carrier protein + PROTON cy | cytosol | - | EG10316 | -
_231179_RXN_Rher | Cis-hexadec-9-enoyl-[acyl-carrier protein] (n-C16:1) + Malonyl-[acyl-carrier protein] + PROTON cy <=> 3-oxo-cis-vaccenoyl-ACPs + CO2 + Acyl carrier protein | cytosol | - | EG12606 | -
_RXN_9556_Rher | 3-oxo-cis-vaccenoyl-ACPs + Nicotinamide adenine dinucleotide phosphate - reduced + PROTON cy <=> (R)-3-hydroxy-cis-vacc-11-enoyl-[acyl-carrier protein] + Nicotinamide adenine dinucleotide phosphate | cytosol | - | EG11318 | -
_RXN_9557_Rher | (R)-3-hydroxy-cis-vacc-11-enoyl-[acyl-carrier protein] <=> a ( 2-trans-11-cis)-octadeca-2,11-dienoyl-[acyl-carrier protein] + H2O | cytosol | - | EG11284 | -
_RXN_9548_Rher | Octadecanoyl-ACP (n-C18:0ACP) + H2O <=> Octadecanoate (n-C18:0) + Acyl carrier protein + PROTON cy | cytosol | - | - | -
_RXN_9632_Rher | Palmitoyl-ACP (n-C16:0ACP) + Malonyl-[acyl-carrier protein] + PROTON cy <=> 3-Ketostearoyl-[acp] + CO2 + Acyl carrier protein | cytosol | - | G-10790 or G185E-6762 | -
_RXN_9633_Rher | 3-Ketostearoyl-[acp] + Nicotinamide adenine dinucleotide phosphate - reduced + PROTON cy <=> (R)-3-Hydroxyoctadecanoyl-[acyl-carrier protein] + Nicotinamide adenine dinucleotide phosphate | cytosol | - | AT1G24360 or G185E-6762 | -
_RXN_9634_Rher | (R)-3-Hydroxyoctadecanoyl-[acyl-carrier protein] <=> Trans-octadec-2-enoyl-[acyl-carrier protein] + H2O | cytosol | - | G185E-6762 | -
_RXN_9635_Rher | Trans-octadec-2-enoyl-[acyl-carrier protein] + Nicotinamide adenine dinucleotide - reduced + PROTON cy <=> Octadecanoyl-ACP (n-C18:0ACP) + Nicotinamide adenine dinucleotide | cytosol | - | G-10792 or G185E-6762 | -
_RXN1G_368_Rher | Octadecanoyl-ACP (n-C18:0ACP) + Malonyl-CoA + PROTON cy <=> 3-oxo-arachidoyl-ACPs + CO2 + Coenzyme A | cytosol | - | G185E-6762 | -
_RXN1G_349_Rher | 3-oxo-arachidoyl-ACPs + Nicotinamide adenine dinucleotide phosphate - reduced + PROTON cy <=> R-3-hydroxyarachidoyl-ACPs + Nicotinamide adenine dinucleotide phosphate | cytosol | - | G185E-6762 | -
_RXN1G_320_Rher | R-3-hydroxyarachidoyl-ACPs <=> a trans-eicos-2-enoyl-[acp] + H2O | cytosol | - | G185E-6762 | -
_RXN1G_395_Rher | a trans-eicos-2-enoyl-[acp] + Nicotinamide adenine dinucleotide - reduced + PROTON cy <=> Arachidoyl-ACPs + Nicotinamide adenine dinucleotide | cytosol | - | G185E-6762 | -
_RXN1G_445_Rher | Arachidoyl-ACPs + Malonyl-CoA + PROTON cy <=> 3-oxo-behenoyl-ACPs + CO2 + Coenzyme A | cytosol | - | G185E-6762 | -
_RXN1G_469_Rher | 3-oxo-behenoyl-ACPs + Nicotinamide adenine dinucleotide phosphate - reduced + PROTON cy <=> R-3-hydroxybehenoyl-ACPs + Nicotinamide adenine dinucleotide phosphate | cytosol | - | G185E-6762 | -
_RXN1G_363_Rher | R-3-hydroxybehenoyl-ACPs <=> a trans-docos-2-enoyl-[acp] + H2O | cytosol | - | G185E-4778 or G185E-4777 or G185E-6762 | -
_RXN1G_30_Rher | a trans-docos-2-enoyl-[acp] <=> a cis-docos-3-enoyl-[acp] | cytosol | - | G185E-5309 or G185E-5308 | -
_RXN1G_26_Rher | a cis-docos-3-enoyl-[acp] + Malonyl-[acyl-carrier protein] + PROTON cy <=> a cis-delta5-3-oxo-C24:1-[acp] + Acyl carrier protein + CO2 | cytosol | - | G185E-6461 | -
_RXN_9550_Rher | Cis-hexadec-9-enoyl-[acyl-carrier protein] (n-C16:1) + H2O <=> 16:1 + Acyl carrier protein + PROTON cy | cytosol | - | AT1G08510 or EG11542 | -
_RXN_10654_Rher | Cis-dodec-5-enoyl-[acyl-carrier protein] (n-C12:1) + Malonyl-[acyl-carrier protein] + PROTON cy <=> 3-oxo-cis-D7-tetradecenoyl-ACPs + Acyl carrier protein + CO2 | cytosol | - | EG10274 | -
_RXN_10655_Rher | 3-oxo-cis-D7-tetradecenoyl-ACPs + Nicotinamide adenine dinucleotide phosphate - reduced + PROTON cy <=> 3-hydroxy-cis-D7-tetraecenoyl-ACPs + Nicotinamide adenine dinucleotide phosphate | cytosol | - | EG11318 | -
_RXN_10656_Rher | 3-hydroxy-cis-D7-tetraecenoyl-ACPs <=> a (2E,7Z)-tetradeca-2,7-dienoyl-[acp] + H2O | cytosol | - | EG11284 | -
_RXN_10657_Rher | a (2E,7Z)-tetradeca-2,7-dienoyl-[acp] + Nicotinamide adenine dinucleotide - reduced + PROTON cy <=> Cis-Delta7-tetradecenoyl-ACPs + Nicotinamide adenine dinucleotide | cytosol | - | EG11528 | -
_RXN_10658_Rher | Cis-Delta7-tetradecenoyl-ACPs + Malonyl-[acyl-carrier protein] + PROTON cy <=> 3-oxo-cis-D9-hexadecenoyl-ACPs + Acyl carrier protein + CO2 | cytosol | - | EG10274 | -
_RXN_10659_Rher | 3-oxo-cis-D9-hexadecenoyl-ACPs + Nicotinamide adenine dinucleotide phosphate - reduced + PROTON cy <=> 3-hydroxy-cis-D9-hexaecenoyl-ACPs + Nicotinamide adenine dinucleotide phosphate | cytosol | - | EG11318 | -
_RXN_10660_Rher | 3-hydroxy-cis-D9-hexaecenoyl-ACPs <=> Trans-3-cis-9-palmitoleoyl-[acyl-carrier protein] + H2O | cytosol | - | EG11284 | -
_RXN_10661_Rher | Trans-3-cis-9-palmitoleoyl-[acyl-carrier protein] + Nicotinamide adenine dinucleotide - reduced + PROTON cy <=> Cis-hexadec-9-enoyl-[acyl-carrier protein] (n-C16:1) + Nicotinamide adenine dinucleotide | cytosol | - | EG11528 | -
_RXN_11484_Rher | Pimeloyl-[acyl-carrier protein] + L-Alanine + PROTON cy <=> 8-Amino-7-oxononanoate + CO2 + Acyl carrier protein | cytosol | - | G-318 or EG10121 | -
_DAPASYN_RXN_Rher | (S)-S-adenosyl-L-methionine + 8-Amino-7-oxononanoate => S-Adenosyl-4-methylthio-2-oxobutanoate + (7R,8S)-7,8-diaminononanoic acid | cytosol | - | G-12146 or EG10117 | -
_DETHIOBIOTIN_SYN_RXN_Rher | (7R,8S)-7,8-diaminononanoic acid + CO2 + ATP <=> (+)-dethiobiotin + Phosphate + ADP + 3 PROTON cy | cytosol | - | EG10120 or G-300 | -
_RXN_17472_Rher | (S)-S-adenosyl-L-methionine + S-sulfanyl-[sulfur acceptor] + (+)-dethiobiotin + 2 Reduced ferredoxin + PROTON cy => Unsulfurated-Sulfur-Acceptors + 6-[(4R,5R)-2-oxo-5-(sulfanylmethyl)imidazolidin-4-yl]hexanoic acid + 5'-Deoxyadenosine + L-Methionine + 2 Oxidized ferredoxin | cytosol | - | G-80657 or G-301 or AT2G43360 or EG10118 | -
_RXN_11319_Rher | (S)-S-adenosyl-L-methionine + L-Tyrosine + Nicotinamide adenine dinucleotide phosphate - reduced <=> Dehydroglycine + P-Cresol + 5'-Deoxyadenosine + L-Methionine + Nicotinamide adenine dinucleotide phosphate + PROTON cy | cytosol | - | EG11590 | -
_PYRIMSYN1_RXN_Rher | (S)-S-adenosyl-L-methionine + 5-Aminoimidazole ribonucleotide <=> 4-Amino-2-methyl-5-phosphomethylpyrimidine + 5'-Deoxyadenosine + L-Methionine + Formate + Carbon monoxide + 3 PROTON cy | cytosol | - | AT2G29630 or G-11356 or BSU08790 or EG11585 | -
_PYRIMSYN3_RXN_Rher | 4-Amino-2-methyl-5-phosphomethylpyrimidine + ATP <=> 2-Methyl-4-amino-5-hydroxymethylpyrimidine diphosphate + ADP | cytosol | - | AT1G22940 or BSU11710 or G3O-33466 or G3O-34143 or G7135 | -
_RXN_12611_Rher | (2R,5Z)-4-methyl-5-[2-(phosphonatooxy)ethylidene]-2,5-dihydro-1,3-thiazole-2-carboxylate + 2-Methyl-4-amino-5-hydroxymethylpyrimidine diphosphate + 2 PROTON cy <=> Thiamin monophosphate + CO2 + Diphosphate | cytosol | - | EG11586 | -
_THI_P_KIN_RXN_Rher | Thiamin monophosphate + ATP => Thiamine diphosphate + ADP | cytosol | - | BSU05900 or G6234 | -
_RXN_15732_Rher | 2 Fe4S4(+) + 6-hydroxymethyl dihydropterin + A(H2) + 2 1-{4-[(6S,6aR,7R)-3-amino-6,7-dimethyl-1-oxo-1,2,5,6,6a,7-hexahydroimidazo[1,5-f]pteridin-8(9H)-yl]phenyl}-1-deoxy-5-O-(5-O-{[(1S)-1,3-dicarboxypropoxy](hydroxy)phosphoryl}-alpha-D-ribofuranosyl)-D-ribitol + 2 (S)-S-adenosyl-L-methionine <=> 2 Fe4S4(2+) + A + 2 5'-Deoxyadenosine + 2 7,8-dihydromethanopterin + 2 2-amino-6-[1-hydroxyethyl]-7-methyl-7,8-dihydropterin + 2 L-Methionine | cytosol | - | G-34504 | -
_R221_RXN_Rher | 1-Octanol + A <=> Octanal + A(H2) | cytosol | - | G-111 | -
_R222_RXN_Rher | Octanal + Nicotinamide adenine dinucleotide + H2O => Octanoate (n-C8:0) + Nicotinamide adenine dinucleotide - reduced + 2 PROTON cy | cytosol | - | HS01061 or HS06992 or G-112 | -
_R223_RXN_Rher | Octanoate (n-C8:0) + ATP + Coenzyme A <=> Octanoyl-CoA (n-C8:0CoA) + AMP + Diphosphate | cytosol | - | G-113 or G-14690 or YER015W | -
_RXN_13613_Rher | Octanoyl-CoA (n-C8:0CoA) + Malonyl-[acyl-carrier protein] + PROTON cy => 3-Oxodecanoyl-[acyl-carrier protein] + CO2 + Coenzyme A | cytosol | - | G-15305 | -
_RXN_9527_Rher | Octanoyl-ACP (n-C8:0ACP) + Malonyl-[acyl-carrier protein] + PROTON cy <=> 3-Oxodecanoyl-[acyl-carrier protein] + CO2 + Acyl carrier protein | cytosol | - | AT5G46290 or G185E-6762 or EG10274 | -
_RXN_9528_Rher | 3-Oxodecanoyl-[acyl-carrier protein] + Nicotinamide adenine dinucleotide phosphate - reduced + PROTON cy <=> (R)-3-Hydroxydecanoyl-[acyl-carrier protein] + Nicotinamide adenine dinucleotide phosphate | cytosol | - | AT1G24360 or G185E-6762 or HS03575 or HS07256 | -